Methane metabolism in Escherichia coli O104 H4 str Ec11 6006
Subsystem of AGORA2 Escherichia coli O104 H4 str Ec11 6006, a genome-scale metabolic model of Escherichia coli O104 H4 str Ec11 6006, version 2.01. It holds 5 reactions and 6 genes.

reaction | equation | compartment | EC | gene rule | PMID
6-phospho-3-hexuloisomerase | D-arabino-6-Phospho-hex-3-ulose <=> D-Fructose 6-phosphate | cytosol | 5.3.1.27 | WP_001149592.1 or BAE67_RS09860 | -
alpha,beta-Dihydroxyethyl-TPP:formaldehyde glycolaldehydetransferase | alpha,beta-Dihydroxyethyl-ThDP + formaldehyde <=> glycerone + proton + Thiamine diphosphate | cytosol | - | WP_000006808.1 | -
D-Xylulose-5-phosphate:formaldehyde glycolaldehydetransferase | formaldehyde + D-xylulose 5-phosphate(2-) <=> glycerone + Glyceraldehyde 3-phosphate | cytosol | - | WP_000006808.1 | -
formaldehyde dehydrogenase | hydroxymethylglutathione + Nicotinamide adenine dinucleotide <=> S-formylglutathionate(1-) + proton + Nicotinamide adenine dinucleotide - reduced | cytosol | 1.1.1, 1.1.1.284 | WP_000842102.1 or BAE67_RS16755 | -
S-(hydroxymethyl)glutathione:NADP+ oxidoreductase | S-(hydroxymethyl)glutathione(1-) + Nicotinamide adenine dinucleotide phosphate <=> S-formylglutathionate(1-) + proton + Nicotinamide adenine dinucleotide phosphate - reduced | cytosol | 1.1.1.284 | WP_000646142.1 or (BAE67_RS16755 or WP_000842102.1) | -

Genes: WP_001149592.1, BAE67_RS09860, WP_000006808.1, WP_000842102.1, BAE67_RS16755, WP_000646142.1